Generated by homology with MetaCyc database (JunGeng/Microbiota-D3): L-proline biosynthesis I
Organism: Eshraghiella crossota DSM 2876
3 reactions and 3 genes.

1. glutamate 5-kinase;gamma-glutamyl kinase, EC 2.7.2.11
   ATP + L-glutamate → ADP + gamma-L-glutamyl 5-phosphate  (system)
   Genes: proB [WP_005603092.1]

2. glutamate-5-semialdehyde dehydrogenase;gamma-glutamyl phosphate reductase, EC 1.2.1.41
   gamma-L-glutamyl 5-phosphate + NADPH + H+ → L-glutamate-5-semialdehyde + NADP+ + phosphate  (system)
   Genes: NQ527_RS06310 [WP_005603089.1]

3. pyrroline-5-carboxylate reductase;PCA reductase, EC 1.5.1.2
   (S)-1-pyrroline-5-carboxylate + NADH-P-OR-NOP + 2 H+ → NAD(P)+ + L-proline  (system)
   Genes: proC [WP_005600710.1]